A KEGG organism pathway
Organism: Aliarcobacter lanthieri (Prokaryotes > Bacteria > Campylobacterota > Aliarcobacter) (part 1 of 5)
The steps and any description are KEGG's general ones. This genome's genes are matched to them by orthology.

Reaction sequence 1:
(1) Acetyl-[acyl-carrier protein] + Malonyl-[acyl-carrier protein] <=> Acetoacetyl-[acp]. Acetyl-[acyl-carrier protein] + Malonyl-[acyl-carrier protein] <=> Acetoacetyl-[acp] + CO2 + Acyl-carrier protein (R04355, EC 2.3.1.179). Catalysed by 3-oxoacyl-[acyl-carrier-protein] synthase II: fabF (ALANTH_1982).
(2) Acetoacetyl-[acp] <=> (3R)-3-Hydroxybutanoyl-[acyl-carrier protein]. (3R)-3-Hydroxybutanoyl-[acyl-carrier protein] + NADP+ <=> Acetoacetyl-[acp] + NADPH + H+ (R04533, EC 1.1.1.100). Catalysed by 3-oxoacyl-[acyl-carrier protein] reductase: fabG (ALANTH_1980), ALANTH_2126.
(3) (3R)-3-Hydroxybutanoyl-[acyl-carrier protein] <=> But-2-enoyl-[acyl-carrier protein]. (3R)-3-Hydroxybutanoyl-[acyl-carrier protein] <=> But-2-enoyl-[acyl-carrier protein] + H2O (R04428, EC 4.2.1.59). Catalysed by 3-hydroxyacyl-[acyl-carrier-protein] dehydratase: fabZ (ALANTH_2157).
(4) But-2-enoyl-[acyl-carrier protein] <=> Butyryl-[acp]. Butyryl-[acp] + NAD+ <=> But-2-enoyl-[acyl-carrier protein] + NADH + H+ (R04429, EC 1.3.1.9). Catalysed by enoyl-[acyl-carrier protein] reductase I: fabI (ALANTH_2069). Alternatively: Butyryl-[acp] + NADP+ <=> But-2-enoyl-[acyl-carrier protein] + NADPH + H+ (R04430, EC 1.3.1.10). Catalysed by enoyl-[acyl-carrier protein] reductase I: fabI.
(5) Butyryl-[acp] + Malonyl-[acyl-carrier protein] <=> 3-Oxohexanoyl-[acp]. Butyryl-[acp] + Malonyl-[acyl-carrier protein] <=> 3-Oxohexanoyl-[acp] + CO2 + Acyl-carrier protein (R04952, EC 2.3.1.179). Catalysed by 3-oxoacyl-[acyl-carrier-protein] synthase II: fabF.
(6) 3-Oxohexanoyl-[acp] <=> (3R)-3-Hydroxyhexanoyl-[acyl-carrier protein]. (3R)-3-Hydroxyhexanoyl-[acyl-carrier protein] + NADP+ <=> 3-Oxohexanoyl-[acp] + NADPH + H+ (R04953, EC 1.1.1.100). Catalysed by 3-oxoacyl-[acyl-carrier protein] reductase: fabG, ALANTH_2126.
(7) (3R)-3-Hydroxyhexanoyl-[acyl-carrier protein] <=> trans-Hex-2-enoyl-[acp]. (3R)-3-Hydroxyhexanoyl-[acyl-carrier protein] <=> trans-Hex-2-enoyl-[acp] + H2O (R04954, EC 4.2.1.59). Catalysed by 3-hydroxyacyl-[acyl-carrier-protein] dehydratase: fabZ.
(8) trans-Hex-2-enoyl-[acp] <=> Hexanoyl-[acp]. Hexanoyl-[acp] + NAD+ <=> trans-Hex-2-enoyl-[acp] + NADH + H+ (R04955, EC 1.3.1.9). Catalysed by enoyl-[acyl-carrier protein] reductase I: fabI. Alternatively: Hexanoyl-[acp] + NADP+ <=> trans-Hex-2-enoyl-[acp] + NADPH + H+ (R04956, EC 1.3.1.10). Catalysed by enoyl-[acyl-carrier protein] reductase I: fabI.
(9) Hexanoyl-[acp] + Malonyl-[acyl-carrier protein] <=> 3-Oxooctanoyl-[acp]. Hexanoyl-[acp] + Malonyl-[acyl-carrier protein] <=> 3-Oxooctanoyl-[acp] + CO2 + Acyl-carrier protein (R04957, EC 2.3.1.179). Catalysed by 3-oxoacyl-[acyl-carrier-protein] synthase II: fabF.
(10) 3-Oxooctanoyl-[acp] <=> (3R)-3-Hydroxyoctanoyl-[acyl-carrier protein]. (3R)-3-Hydroxyoctanoyl-[acyl-carrier protein] + NADP+ <=> 3-Oxooctanoyl-[acp] + NADPH + H+ (R04536, EC 1.1.1.100). Catalysed by 3-oxoacyl-[acyl-carrier protein] reductase: fabG, ALANTH_2126.
(11) (3R)-3-Hydroxyoctanoyl-[acyl-carrier protein] <=> trans-Oct-2-enoyl-[acp]. (3R)-3-Hydroxyoctanoyl-[acyl-carrier protein] <=> trans-Oct-2-enoyl-[acp] + H2O (R04537, EC 4.2.1.59). Catalysed by 3-hydroxyacyl-[acyl-carrier-protein] dehydratase: fabZ.
(12) trans-Oct-2-enoyl-[acp] <=> Octanoyl-[acp]. Octanoyl-[acp] + NAD+ <=> trans-Oct-2-enoyl-[acp] + NADH + H+ (R04958, EC 1.3.1.9). Catalysed by enoyl-[acyl-carrier protein] reductase I: fabI. Alternatively: Octanoyl-[acp] + NADP+ <=> trans-Oct-2-enoyl-[acp] + NADPH + H+ (R04959, EC 1.3.1.10). Catalysed by enoyl-[acyl-carrier protein] reductase I: fabI.
(13) Octanoyl-[acp] + Malonyl-[acyl-carrier protein] <=> 3-Oxodecanoyl-[acp]. Octanoyl-[acp] + Malonyl-[acyl-carrier protein] <=> 3-Oxodecanoyl-[acp] + CO2 + Acyl-carrier protein (R04960, EC 2.3.1.179). Catalysed by 3-oxoacyl-[acyl-carrier-protein] synthase II: fabF.
(14) 3-Oxodecanoyl-[acp] <=> (3R)-3-Hydroxydecanoyl-[acyl-carrier protein]. (3R)-3-Hydroxydecanoyl-[acyl-carrier protein] + NADP+ <=> 3-Oxodecanoyl-[acp] + NADPH (R04534, EC 1.1.1.100). Catalysed by 3-oxoacyl-[acyl-carrier protein] reductase: fabG, ALANTH_2126.
(15) (3R)-3-Hydroxydecanoyl-[acyl-carrier protein] <=> trans-Dec-2-enoyl-[acp]. (3R)-3-Hydroxydecanoyl-[acyl-carrier protein] <=> trans-Dec-2-enoyl-[acp] + H2O (R04535, EC 4.2.1.59). Catalysed by 3-hydroxyacyl-[acyl-carrier-protein] dehydratase: fabZ.
(16) trans-Dec-2-enoyl-[acp] <=> Decanoyl-[acp]. Decanoyl-[acp] + NAD+ <=> trans-Dec-2-enoyl-[acp] + NADH + H+ (R04961, EC 1.3.1.9). Catalysed by enoyl-[acyl-carrier protein] reductase I: fabI. Alternatively: Decanoyl-[acp] + NADP+ <=> trans-Dec-2-enoyl-[acp] + NADPH + H+ (R04962, EC 1.3.1.10). Catalysed by enoyl-[acyl-carrier protein] reductase I: fabI.
(17) Decanoyl-[acp] + Malonyl-[acyl-carrier protein] <=> 3-Oxododecanoyl-[acp]. Decanoyl-[acp] + Malonyl-[acyl-carrier protein] <=> 3-Oxododecanoyl-[acp] + CO2 + Acyl-carrier protein (R04963, EC 2.3.1.179). Catalysed by 3-oxoacyl-[acyl-carrier-protein] synthase II: fabF.
(18) 3-Oxododecanoyl-[acp] <=> (3R)-3-Hydroxydodecanoyl-[acyl-carrier protein]. (3R)-3-Hydroxydodecanoyl-[acyl-carrier protein] + NADP+ <=> 3-Oxododecanoyl-[acp] + NADPH + H+ (R04964, EC 1.1.1.100). Catalysed by 3-oxoacyl-[acyl-carrier protein] reductase: fabG, ALANTH_2126.
(19) (3R)-3-Hydroxydodecanoyl-[acyl-carrier protein] <=> trans-Dodec-2-enoyl-[acp]. (3R)-3-Hydroxydodecanoyl-[acyl-carrier protein] <=> trans-Dodec-2-enoyl-[acp] + H2O (R04965, EC 4.2.1.59). Catalysed by 3-hydroxyacyl-[acyl-carrier-protein] dehydratase: fabZ.
(20) trans-Dodec-2-enoyl-[acp] <=> Dodecanoyl-[acyl-carrier protein]. Dodecanoyl-[acyl-carrier protein] + NAD+ <=> trans-Dodec-2-enoyl-[acp] + NADH + H+ (R04724, EC 1.3.1.9). Catalysed by enoyl-[acyl-carrier protein] reductase I: fabI. Alternatively: Dodecanoyl-[acyl-carrier protein] + NADP+ <=> trans-Dodec-2-enoyl-[acp] + NADPH + H+ (R04725, EC 1.3.1.10). Catalysed by enoyl-[acyl-carrier protein] reductase I: fabI.
(21) Dodecanoyl-[acyl-carrier protein] + Malonyl-[acyl-carrier protein] <=> 3-Oxotetradecanoyl-[acp]. Dodecanoyl-[acyl-carrier protein] + Malonyl-[acyl-carrier protein] <=> 3-Oxotetradecanoyl-[acp] + CO2 + Acyl-carrier protein (R04726, EC 2.3.1.179). Catalysed by 3-oxoacyl-[acyl-carrier-protein] synthase II: fabF.
(22) 3-Oxotetradecanoyl-[acp] <=> (3R)-3-Hydroxytetradecanoyl-[acyl-carrier protein]. (3R)-3-Hydroxytetradecanoyl-[acyl-carrier protein] + NADP+ <=> 3-Oxotetradecanoyl-[acp] + NADPH + H+ (R04566, EC 1.1.1.100). Catalysed by 3-oxoacyl-[acyl-carrier protein] reductase: fabG, ALANTH_2126.
(23) (3R)-3-Hydroxytetradecanoyl-[acyl-carrier protein] <=> trans-Tetradec-2-enoyl-[acp]. (3R)-3-Hydroxytetradecanoyl-[acyl-carrier protein] <=> trans-Tetradec-2-enoyl-[acp] + H2O (R04568, EC 4.2.1.59). Catalysed by 3-hydroxyacyl-[acyl-carrier-protein] dehydratase: fabZ.
(24) trans-Tetradec-2-enoyl-[acp] <=> Tetradecanoyl-[acp]. Tetradecanoyl-[acp] + NAD+ <=> trans-Tetradec-2-enoyl-[acp] + NADH + H+ (R04966, EC 1.3.1.9). Catalysed by enoyl-[acyl-carrier protein] reductase I: fabI. Alternatively: Tetradecanoyl-[acp] + NADP+ <=> trans-Tetradec-2-enoyl-[acp] + NADPH + H+ (R04967, EC 1.3.1.10). Catalysed by enoyl-[acyl-carrier protein] reductase I: fabI.
(25) Tetradecanoyl-[acp] + Malonyl-[acyl-carrier protein] <=> 3-Oxohexadecanoyl-[acp]. Tetradecanoyl-[acp] + Malonyl-[acyl-carrier protein] <=> 3-Oxohexadecanoyl-[acp] + CO2 + Acyl-carrier protein (R04968, EC 2.3.1.179). Catalysed by 3-oxoacyl-[acyl-carrier-protein] synthase II: fabF.
(26) 3-Oxohexadecanoyl-[acp] <=> (3R)-3-Hydroxypalmitoyl-[acyl-carrier protein]. (3R)-3-Hydroxypalmitoyl-[acyl-carrier protein] + NADP+ <=> 3-Oxohexadecanoyl-[acp] + NADPH + H+ (R04543, EC 1.1.1.100). Catalysed by 3-oxoacyl-[acyl-carrier protein] reductase: fabG, ALANTH_2126.
(27) (3R)-3-Hydroxypalmitoyl-[acyl-carrier protein] <=> trans-Hexadec-2-enoyl-[acp]. (3R)-3-Hydroxypalmitoyl-[acyl-carrier protein] <=> trans-Hexadec-2-enoyl-[acp] + H2O (R04544, EC 4.2.1.59). Catalysed by 3-hydroxyacyl-[acyl-carrier-protein] dehydratase: fabZ.
(28) trans-Hexadec-2-enoyl-[acp] <=> Hexadecanoyl-[acp]. Hexadecanoyl-[acp] + NAD+ <=> trans-Hexadec-2-enoyl-[acp] + NADH + H+ (R04969, EC 1.3.1.9). Catalysed by enoyl-[acyl-carrier protein] reductase I: fabI. Alternatively: Hexadecanoyl-[acp] + NADP+ <=> trans-Hexadec-2-enoyl-[acp] + NADPH + H+ (R04970, EC 1.3.1.10). Catalysed by enoyl-[acyl-carrier protein] reductase I: fabI.

Reaction sequence 2:
(1) Pyruvate <=> (S)-2-Acetolactate. (S)-2-Acetolactate + CO2 <=> 2 Pyruvate (R00226, EC 2.2.1.6). Catalysed by acetolactate synthase I/II/III large subunit: ilvI (ALANTH_1277), als (ALANTH_2191); acetolactate synthase I/III small subunit: ilvH (ALANTH_1278).
(2) (S)-2-Acetolactate <=> 3-Hydroxy-3-methyl-2-oxobutanoic acid (R05071, EC 1.1.1.86). Catalysed by ketol-acid reductoisomerase: ilvC (ALANTH_0288).
(3) 3-Hydroxy-3-methyl-2-oxobutanoic acid => (R)-2,3-Dihydroxy-3-methylbutanoate. (R)-2,3-Dihydroxy-3-methylbutanoate + NADP+ <=> 3-Hydroxy-3-methyl-2-oxobutanoic acid + NADPH + H+ (R04440, EC 1.1.1.86). Catalysed by ketol-acid reductoisomerase: ilvC.
  Alternative to steps 2-3: (S)-2-Acetolactate => (R)-2,3-Dihydroxy-3-methylbutanoate. (R)-2,3-Dihydroxy-3-methylbutanoate + NADP+ <=> (S)-2-Acetolactate + NADPH + H+ (R04439, EC 1.1.1.86). Catalysed by ketol-acid reductoisomerase: ilvC.
(4) (R)-2,3-Dihydroxy-3-methylbutanoate <=> 3-Methyl-2-oxobutanoic acid. (R)-2,3-Dihydroxy-3-methylbutanoate <=> 3-Methyl-2-oxobutanoic acid + H2O (R04441, EC 4.2.1.9). Catalysed by dihydroxy-acid dehydratase: ilvD (ALANTH_2043).
(5) 3-Methyl-2-oxobutanoic acid <=> L-Valine. L-Valine + 2-Oxoglutarate <=> 3-Methyl-2-oxobutanoic acid + L-Glutamate (R01214, EC 2.6.1.42). Catalysed by branched-chain amino acid aminotransferase: ilvE (ALANTH_0149).
(6) New starting compound: 2-Oxobutanoate <=> (S)-2-Aceto-2-hydroxybutanoate. Pyruvate + 2-Oxobutanoate <=> (S)-2-Aceto-2-hydroxybutanoate + CO2 (R08648, EC 2.2.1.6). Catalysed by acetolactate synthase I/II/III large subunit: ilvI, als; acetolactate synthase I/III small subunit: ilvH.
(7) (S)-2-Aceto-2-hydroxybutanoate <=> (R)-3-Hydroxy-3-methyl-2-oxopentanoate (R05069, EC 1.1.1.86). Catalysed by ketol-acid reductoisomerase: ilvC.
(8) (R)-3-Hydroxy-3-methyl-2-oxopentanoate => (R)-2,3-Dihydroxy-3-methylpentanoate. (R)-2,3-Dihydroxy-3-methylpentanoate + NADP+ <=> (R)-3-Hydroxy-3-methyl-2-oxopentanoate + NADPH + H+ (R05068, EC 1.1.1.86). Catalysed by ketol-acid reductoisomerase: ilvC.
(9) (R)-2,3-Dihydroxy-3-methylpentanoate <=> (S)-3-Methyl-2-oxopentanoic acid. (R)-2,3-Dihydroxy-3-methylpentanoate <=> (S)-3-Methyl-2-oxopentanoic acid + H2O (R05070, EC 4.2.1.9). Catalysed by dihydroxy-acid dehydratase: ilvD.
(10) (S)-3-Methyl-2-oxopentanoic acid <=> L-Isoleucine. L-Isoleucine + 2-Oxoglutarate <=> (S)-3-Methyl-2-oxopentanoic acid + L-Glutamate (R02199, EC 2.6.1.42). Catalysed by branched-chain amino acid aminotransferase: ilvE.

Reaction sequence 3:
(1) 5-Phospho-alpha-D-ribose 1-diphosphate <=> 1-(5-Phospho-D-ribosyl)-ATP. 1-(5-Phospho-D-ribosyl)-ATP + Diphosphate <=> ATP + 5-Phospho-alpha-D-ribose 1-diphosphate (R01071, EC 2.4.2.17). Catalysed by ATP phosphoribosyltransferase: hisG(S) (ALANTH_0374).
(2) 1-(5-Phospho-D-ribosyl)-ATP <=> Phosphoribosyl-AMP. 1-(5-Phospho-D-ribosyl)-ATP + H2O <=> Phosphoribosyl-AMP + Diphosphate (R04035, EC 3.6.1.31). Catalysed by phosphoribosyl-AMP cyclohydrolase / phosphoribosyl-ATP pyrophosphohydrolase: hisIE (ALANTH_0146).
(3) Phosphoribosyl-AMP <=> 5-(5-Phospho-D-ribosylaminoformimino)-1-(5-phosphoribosyl)-imidazole-4-carboxamide. Phosphoribosyl-AMP + H2O <=> 5-(5-Phospho-D-ribosylaminoformimino)-1-(5-phosphoribosyl)-imidazole-4-carboxamide (R04037, EC 3.5.4.19). Catalysed by phosphoribosyl-AMP cyclohydrolase / phosphoribosyl-ATP pyrophosphohydrolase: hisIE.
(4) 5-(5-Phospho-D-ribosylaminoformimino)-1-(5-phosphoribosyl)-imidazole-4-carboxamide <=> N-(5'-Phospho-D-1'-ribulosylformimino)-5-amino-1-(5''-phospho-D-ribosyl)-4-imidazolecarboxamide (R04640, EC 5.3.1.16). Catalysed by phosphoribosylformimino-5-aminoimidazole carboxamide ribotide isomerase: hisA (ALANTH_0507).
(5) N-(5'-Phospho-D-1'-ribulosylformimino)-5-amino-1-(5''-phospho-D-ribosyl)-4-imidazolecarboxamide <=> D-erythro-1-(Imidazol-4-yl)glycerol 3-phosphate. N-(5'-Phospho-D-1'-ribulosylformimino)-5-amino-1-(5''-phospho-D-ribosyl)-4-imidazolecarboxamide + L-Glutamine <=> D-erythro-1-(Imidazol-4-yl)glycerol 3-phosphate + 1-(5'-Phosphoribosyl)-5-amino-4-imidazolecarboxamide + L-Glutamate (R04558, EC 4.3.2.10). Catalysed by imidazole glycerol-phosphate synthase subunit HisF: hisF (ALANTH_0058), wbuZ (ALANTH_0850); imidazole glycerol-phosphate synthase subunit HisH: hisH (ALANTH_0508), wbuY (ALANTH_0849).
(6) D-erythro-1-(Imidazol-4-yl)glycerol 3-phosphate <=> 3-(Imidazol-4-yl)-2-oxopropyl phosphate. D-erythro-1-(Imidazol-4-yl)glycerol 3-phosphate <=> 3-(Imidazol-4-yl)-2-oxopropyl phosphate + H2O (R03457, EC 4.2.1.19). Catalysed by imidazoleglycerol-phosphate dehydratase: hisB (ALANTH_1509).
(7) 3-(Imidazol-4-yl)-2-oxopropyl phosphate <=> L-Histidinol phosphate. L-Histidinol phosphate + 2-Oxoglutarate <=> 3-(Imidazol-4-yl)-2-oxopropyl phosphate + L-Glutamate (R03243, EC 2.6.1.9). Catalysed by histidinol-phosphate aminotransferase: hisC (ALANTH_2072).
(8) L-Histidinol phosphate <=> L-Histidinol. L-Histidinol phosphate + H2O <=> L-Histidinol + Orthophosphate (R03013, EC 3.1.3.15). Catalysed by histidinol-phosphatase (PHP family): hisJ (ALANTH_1831).
(9) L-Histidinol <=> L-Histidinal. L-Histidinol + NAD+ <=> L-Histidinal + NADH + H+ (R03012, EC 1.1.1.23). Catalysed by histidinol dehydrogenase: hisD (ALANTH_0436).
(10) L-Histidinal <=> L-Histidine. L-Histidinal + H2O + NAD+ <=> L-Histidine + NADH + H+ (R01163, EC 1.1.1.23). Catalysed by histidinol dehydrogenase: hisD.

Reaction sequence 4 (genes listed for only part of it):
(1) L-Aspartate <=> 4-Phospho-L-aspartate. ATP + L-Aspartate <=> ADP + 4-Phospho-L-aspartate (R00480, EC 2.7.2.4). Catalysed by aspartate kinase: lysC (ALANTH_1304).
(2) 4-Phospho-L-aspartate <=> L-Aspartate 4-semialdehyde. L-Aspartate 4-semialdehyde + Orthophosphate + NADP+ <=> 4-Phospho-L-aspartate + NADPH + H+ (R02291, EC 1.2.1.11). Catalysed by aspartate-semialdehyde dehydrogenase: asd (ALANTH_1736).
(3) L-Aspartate 4-semialdehyde <=> L-Homoserine. L-Homoserine + NAD+ <=> L-Aspartate 4-semialdehyde + NADH + H+ (R01773, EC 1.1.1.3). Catalysed by homoserine dehydrogenase: hom (ALANTH_0075). Alternatively: L-Homoserine + NADP+ <=> L-Aspartate 4-semialdehyde + NADPH + H+ (R01775, EC 1.1.1.3). Catalysed by homoserine dehydrogenase: hom.
(4) L-Homoserine <=> O-Succinyl-L-homoserine. Succinyl-CoA + L-Homoserine <=> CoA + O-Succinyl-L-homoserine (R01777, EC 2.3.1.46). Catalysed by homoserine O-acetyltransferase/O-succinyltransferase: metX (ALANTH_0822).
(5) O-Succinyl-L-homoserine <=> L-Cystathionine. O-Succinyl-L-homoserine + L-Cysteine <=> L-Cystathionine + Succinate (R03260, EC 2.5.1.48). Catalysed by cystathionine gamma-synthase: ALANTH_0677.
(6) From the product of step 3: L-Homoserine <=> O-Phospho-L-homoserine. ATP + L-Homoserine <=> ADP + O-Phospho-L-homoserine (R01771, EC 2.7.1.39). Catalysed by homoserine kinase: thrB (ALANTH_1997).
(7) O-Phospho-L-homoserine <=> L-Cystathionine. Reaction R13363. No gene is listed for this step.
(8) L-Cystathionine <=> L-Homocysteine. L-Cystathionine + H2O <=> L-Homocysteine + Ammonia + Pyruvate (R01286, EC 4.4.1.13). Catalysed by cysteine-S-conjugate beta-lyase: metC (ALANTH_0678); cysteine-S-conjugate beta-lyase: ALANTH_0780.
(9) L-Homocysteine <=> L-Methionine. 5-Methyltetrahydrofolate + L-Homocysteine <=> Tetrahydrofolate + L-Methionine (R00946, EC 2.1.1.13). Catalysed by 5-methyltetrahydrofolate--homocysteine methyltransferase: metH (ALANTH_0151). Alternatively: 5-Methyltetrahydropteroyltri-L-glutamate + L-Homocysteine <=> Tetrahydropteroyltri-L-glutamate + L-Methionine (R04405, EC 2.1.1.14). Catalysed by 5-methyltetrahydropteroyltriglutamate--homocysteine methyltransferase: metE (ALANTH_1962).

Reaction sequence 5:
(1) L-Glutamate <=> L-Glutamyl-tRNA(Glu). tRNA(Glu) + L-Glutamate + ATP <=> L-Glutamyl-tRNA(Glu) + Diphosphate + AMP (R05578, EC 6.1.1.17). Catalysed by glutamyl-tRNA synthetase: gltX2 (ALANTH_0062), gltX1 (ALANTH_1313).
(2) L-Glutamyl-tRNA(Glu) <=> (S)-4-Amino-5-oxopentanoate. L-Glutamyl-tRNA(Glu) + NADPH + H+ <=> (S)-4-Amino-5-oxopentanoate + tRNA(Glu) + NADP+ (R04109, EC 1.2.1.70). Catalysed by glutamyl-tRNA reductase: hemA (ALANTH_0439).
(3) (S)-4-Amino-5-oxopentanoate <=> 5-Aminolevulinate. 5-Aminolevulinate <=> (S)-4-Amino-5-oxopentanoate (R02272, EC 5.4.3.8). Catalysed by glutamate-1-semialdehyde 2,1-aminomutase: hemL (ALANTH_1398).
(4) 5-Aminolevulinate <=> Porphobilinogen. 2 5-Aminolevulinate <=> Porphobilinogen + 2 H2O (R00036, EC 4.2.1.24). Catalysed by porphobilinogen synthase: hemB (ALANTH_1254).
(5) Porphobilinogen <=> Hydroxymethylbilane. 4 Porphobilinogen + H2O <=> Hydroxymethylbilane + 4 Ammonia (R00084, EC 2.5.1.61). Catalysed by hydroxymethylbilane synthase: hemC (ALANTH_0335).
(6) Hydroxymethylbilane <=> Uroporphyrinogen III. Hydroxymethylbilane <=> Uroporphyrinogen III + H2O (R03165, EC 4.2.1.75). Catalysed by uroporphyrinogen-III synthase: hemD (ALANTH_1285).
(7) Uroporphyrinogen III <=> Coproporphyrinogen III. Uroporphyrinogen III <=> Coproporphyrinogen III + 4 CO2 (R03197, EC 4.1.1.37). Catalysed by uroporphyrinogen decarboxylase: hemE (ALANTH_1734).
(8) Coproporphyrinogen III <=> Protoporphyrinogen IX. Coproporphyrinogen III + 2 S-Adenosyl-L-methionine <=> Protoporphyrinogen IX + 2 CO2 + 2 L-Methionine + 2 5'-Deoxyadenosine (R06895, EC 1.3.98.3). Catalysed by oxygen-independent coproporphyrinogen III oxidase: hemN1 (ALANTH_1246).
(9) Protoporphyrinogen IX <=> Protoporphyrin. Protoporphyrinogen IX + 3 Acceptor <=> Protoporphyrin + 3 Reduced acceptor (R12605, EC 1.3.99.-). Catalysed by protoporphyrinogen IX oxidase: ALANTH_0052.
(10) Protoporphyrin <=> Heme. Protoporphyrin + Fe2+ <=> Heme + 2 H+ (R00310, EC 4.98.1.1). Catalysed by protoporphyrin/coproporphyrin ferrochelatase: hemH (ALANTH_0567).

Reaction sequence 6:
(1) ADP <=> dADP. dADP + Thioredoxin disulfide + H2O <=> Thioredoxin + ADP (R02017, EC 1.17.4.1). Catalysed by ribonucleoside-diphosphate reductase alpha chain: nrdA (ALANTH_0027); ribonucleoside-diphosphate reductase beta chain: nrdB (ALANTH_0028).
(2) dADP <=> dATP. ATP + dADP <=> ADP + dATP (R01137, EC 2.7.4.6). Catalysed by nucleoside-diphosphate kinase: ndk (ALANTH_0344).
(3) New starting compound: GDP <=> dGDP. dGDP + Thioredoxin disulfide + H2O <=> GDP + Thioredoxin (R02019, EC 1.17.4.1). Catalysed by ribonucleoside-diphosphate reductase alpha chain: nrdA; ribonucleoside-diphosphate reductase beta chain: nrdB.
(4) dGDP <=> dGTP. ATP + dGDP <=> ADP + dGTP (R01857, EC 2.7.4.6). Catalysed by nucleoside-diphosphate kinase: ndk.
(5) New starting compound: CDP <=> dCDP. dCDP + Thioredoxin disulfide + H2O <=> Thioredoxin + CDP (R02024, EC 1.17.4.1). Catalysed by ribonucleoside-diphosphate reductase alpha chain: nrdA; ribonucleoside-diphosphate reductase beta chain: nrdB.
(6) dCDP <=> dCTP. ATP + dCDP <=> ADP + dCTP (R02326, EC 2.7.4.6). Catalysed by nucleoside-diphosphate kinase: ndk.
(7) New starting compound: UDP <=> dUDP. dUDP + Thioredoxin disulfide + H2O <=> Thioredoxin + UDP (R02018, EC 1.17.4.1). Catalysed by ribonucleoside-diphosphate reductase alpha chain: nrdA; ribonucleoside-diphosphate reductase beta chain: nrdB.
(8) dUDP <=> dUTP. ATP + dUDP <=> ADP + dUTP (R02331, EC 2.7.4.6). Catalysed by nucleoside-diphosphate kinase: ndk.

Reaction sequence 7:
(1) Oxaloacetate <=> Phosphoenolpyruvate. ATP + Oxaloacetate <=> ADP + Phosphoenolpyruvate + CO2 (R00341, EC 4.1.1.49). Catalysed by phosphoenolpyruvate carboxykinase (ATP): pckA (ALANTH_1325).
(2) Phosphoenolpyruvate <=> 2-Phospho-D-glycerate. 2-Phospho-D-glycerate <=> Phosphoenolpyruvate + H2O (R00658, EC 4.2.1.11). Catalysed by enolase 1/2/3: eno (ALANTH_2168).
(3) 2-Phospho-D-glycerate <=> 3-Phospho-D-glycerate (R01518, EC 5.4.2.12). Catalysed by 2,3-bisphosphoglycerate-independent phosphoglycerate mutase: pgm (ALANTH_1827).
(4) 3-Phospho-D-glycerate <=> 3-Phospho-D-glyceroyl phosphate. ATP + 3-Phospho-D-glycerate <=> ADP + 3-Phospho-D-glyceroyl phosphate (R01512, EC 2.7.2.3). Catalysed by phosphoglycerate kinase: pgk (ALANTH_2067).
(5) 3-Phospho-D-glyceroyl phosphate <=> D-Glyceraldehyde 3-phosphate. D-Glyceraldehyde 3-phosphate + Orthophosphate + NAD+ <=> 3-Phospho-D-glyceroyl phosphate + NADH + H+ (R01061, EC 1.2.1.12). Catalysed by glyceraldehyde 3-phosphate dehydrogenase (phosphorylating): ALANTH_0125, gapA (ALANTH_2066).
(6) D-Glyceraldehyde 3-phosphate <=> Glycerone phosphate (R01015, EC 5.3.1.1). Catalysed by triosephosphate isomerase (TIM): tpiA (ALANTH_2068).
(7) Glycerone phosphate + D-Glyceraldehyde 3-phosphate <=> D-Fructose 1,6-bisphosphate. D-Fructose 1,6-bisphosphate <=> Glycerone phosphate + D-Glyceraldehyde 3-phosphate (R01068, EC 4.1.2.13). Catalysed by fructose-bisphosphate aldolase, class II: fbaA (ALANTH_0428).
(8) D-Fructose 1,6-bisphosphate <=> D-Fructose 6-phosphate. D-Fructose 1,6-bisphosphate + H2O <=> D-Fructose 6-phosphate + Orthophosphate (R00762, EC 3.1.3.11). Catalysed by fructose-1,6-bisphosphatase I: fbp (ALANTH_1318).

Reaction sequence 8:
(1) GTP <=> Formamidopyrimidine nucleoside triphosphate. GTP + H2O <=> Formamidopyrimidine nucleoside triphosphate (R00428, EC 3.5.4.16). Catalysed by GTP cyclohydrolase IA: folE (ALANTH_1706); GTP cyclohydrolase I: ALANTH_1903.
(2) Formamidopyrimidine nucleoside triphosphate <=> 2,5-Diaminopyrimidine nucleoside triphosphate. Formamidopyrimidine nucleoside triphosphate + H2O <=> 2,5-Diaminopyrimidine nucleoside triphosphate + Formate (R05046, EC 3.5.4.16). Catalysed by GTP cyclohydrolase IA: folE; GTP cyclohydrolase I: ALANTH_1903.
(3) 2,5-Diaminopyrimidine nucleoside triphosphate <=> 2,5-Diamino-6-(5'-triphosphoryl-3',4'-trihydroxy-2'-oxopentyl)-amino-4-oxopyrimidine (R05048, EC 3.5.4.16). Catalysed by GTP cyclohydrolase IA: folE; GTP cyclohydrolase I: ALANTH_1903.
(4) 2,5-Diamino-6-(5'-triphosphoryl-3',4'-trihydroxy-2'-oxopentyl)-amino-4-oxopyrimidine <=> 7,8-Dihydroneopterin 3'-triphosphate. 7,8-Dihydroneopterin 3'-triphosphate + H2O <=> 2,5-Diamino-6-(5'-triphosphoryl-3',4'-trihydroxy-2'-oxopentyl)-amino-4-oxopyrimidine (R04639, EC 3.5.4.16). Catalysed by GTP cyclohydrolase IA: folE; GTP cyclohydrolase I: ALANTH_1903.
(5) 7,8-Dihydroneopterin 3'-triphosphate <=> 6-Carboxy-5,6,7,8-tetrahydropterin. 7,8-Dihydroneopterin 3'-triphosphate + H2O <=> 6-Carboxy-5,6,7,8-tetrahydropterin + Acetaldehyde + Triphosphate (R09959, EC 4.1.2.50). Catalysed by 6-pyruvoyltetrahydropterin/6-carboxytetrahydropterin synthase: queD (ALANTH_1978).
(6) 6-Carboxy-5,6,7,8-tetrahydropterin <=> 7-Carboxy-7-carbaguanine. 6-Carboxy-5,6,7,8-tetrahydropterin <=> 7-Carboxy-7-carbaguanine + Ammonia (R10002, EC 4.3.99.3). Catalysed by 7-carboxy-7-deazaguanine synthase: queE (ALANTH_1979).
(7) 7-Carboxy-7-carbaguanine <=> 7-Cyano-7-carbaguanine. 2 ATP + Ammonia + 7-Carboxy-7-carbaguanine <=> 2 AMP + 2 Diphosphate + 7-Cyano-7-carbaguanine (R09978, EC 6.3.4.20). Catalysed by 7-cyano-7-deazaguanine synthase: queC (ALANTH_1977).
(8) 7-Cyano-7-carbaguanine <=> 7-Aminomethyl-7-carbaguanine. 7-Aminomethyl-7-carbaguanine + 2 NADP+ <=> 7-Cyano-7-carbaguanine + 2 NADPH + 2 H+ (R07605, EC 1.7.1.13). Catalysed by 7-cyano-7-deazaguanine reductase: queF (ALANTH_0005).

Reaction sequence 9:
(1) L-Aspartate <=> 4-Phospho-L-aspartate. Reaction R00480 (lysC), as in step 1 of reaction sequence 4.
(2) 4-Phospho-L-aspartate <=> L-Aspartate 4-semialdehyde. Reaction R02291 (asd), as in step 2 of reaction sequence 4.
(3) L-Aspartate 4-semialdehyde <=> (2S,4S)-4-Hydroxy-2,3,4,5-tetrahydrodipicolinate. L-Aspartate 4-semialdehyde + Pyruvate <=> (2S,4S)-4-Hydroxy-2,3,4,5-tetrahydrodipicolinate + H2O (R10147, EC 4.3.3.7). Catalysed by 4-hydroxy-tetrahydrodipicolinate synthase: dapA (ALANTH_1037).
(4) (2S,4S)-4-Hydroxy-2,3,4,5-tetrahydrodipicolinate <=> 2,3,4,5-Tetrahydrodipicolinate. 2,3,4,5-Tetrahydrodipicolinate + NAD+ + H2O <=> (2S,4S)-4-Hydroxy-2,3,4,5-tetrahydrodipicolinate + NADH + H+ (R04198, EC 1.17.1.8). Catalysed by 4-hydroxy-tetrahydrodipicolinate reductase: dapB (ALANTH_2025). Alternatively: 2,3,4,5-Tetrahydrodipicolinate + NADP+ + H2O <=> (2S,4S)-4-Hydroxy-2,3,4,5-tetrahydrodipicolinate + NADPH + H+ (R04199, EC 1.17.1.8). Catalysed by 4-hydroxy-tetrahydrodipicolinate reductase: dapB.
(5) 2,3,4,5-Tetrahydrodipicolinate <=> L-2-Amino-6-oxoheptanedioate. L-2-Amino-6-oxoheptanedioate <=> 2,3,4,5-Tetrahydrodipicolinate + H2O (R04336). Non-enzymatic.
(6) L-2-Amino-6-oxoheptanedioate <=> meso-2,6-Diaminoheptanedioate. meso-2,6-Diaminoheptanedioate + NADP+ + H2O <=> L-2-Amino-6-oxoheptanedioate + Ammonia + NADPH + H+ (R02755, EC 1.4.1.16). Catalysed by diaminopimelate dehydrogenase: ddh (ALANTH_1244).
(7) meso-2,6-Diaminoheptanedioate <=> L-Lysine. meso-2,6-Diaminoheptanedioate <=> L-Lysine + CO2 (R00451, EC 4.1.1.20). Catalysed by diaminopimelate decarboxylase: lysA (ALANTH_2070).

Reaction sequence 10:
(1) Phosphoenolpyruvate + D-Erythrose 4-phosphate <=> 2-Dehydro-3-deoxy-D-arabino-heptonate 7-phosphate. Phosphoenolpyruvate + D-Erythrose 4-phosphate + H2O <=> 2-Dehydro-3-deoxy-D-arabino-heptonate 7-phosphate + Orthophosphate (R01826, EC 2.5.1.54). Catalysed by 3-deoxy-7-phosphoheptulonate synthase: aroG (ALANTH_0261).
(2) 2-Dehydro-3-deoxy-D-arabino-heptonate 7-phosphate <=> 3-Dehydroquinate. 2-Dehydro-3-deoxy-D-arabino-heptonate 7-phosphate <=> 3-Dehydroquinate + Orthophosphate (R03083, EC 4.2.3.4). Catalysed by 3-dehydroquinate synthase: aroB (ALANTH_1218).
(3) 3-Dehydroquinate <=> 3-Dehydroshikimate. 3-Dehydroquinate <=> 3-Dehydroshikimate + H2O (R03084, EC 4.2.1.10). Catalysed by 3-dehydroquinate dehydratase II: aroD (ALANTH_0523).
(4) 3-Dehydroshikimate <=> Shikimate. Shikimate + NADP+ <=> 3-Dehydroshikimate + NADPH + H+ (R02413, EC 1.1.1.25). Catalysed by shikimate dehydrogenase: aroE (ALANTH_1188).
(5) Shikimate <=> Shikimate 3-phosphate. ATP + Shikimate <=> ADP + Shikimate 3-phosphate (R02412, EC 2.7.1.71). Catalysed by shikimate kinase: aroK (ALANTH_0435).
(6) Shikimate 3-phosphate <=> 5-O-(1-Carboxyvinyl)-3-phosphoshikimate. Phosphoenolpyruvate + Shikimate 3-phosphate <=> Orthophosphate + 5-O-(1-Carboxyvinyl)-3-phosphoshikimate (R03460, EC 2.5.1.19). Catalysed by 3-phosphoshikimate 1-carboxyvinyltransferase: aroA (ALANTH_1987).
(7) 5-O-(1-Carboxyvinyl)-3-phosphoshikimate <=> Chorismate. 5-O-(1-Carboxyvinyl)-3-phosphoshikimate <=> Chorismate + Orthophosphate (R01714, EC 4.2.3.5). Catalysed by chorismate synthase: aroC (ALANTH_1691).

Reaction sequence 11:
(1) Oxaloacetate + Acetyl-CoA <=> Citrate. Citrate + CoA <=> Acetyl-CoA + H2O + Oxaloacetate (R00351, EC 2.3.3.1, 2.3.3.5). Catalysed by citrate synthase: gltA (ALANTH_0363); 2-methylcitrate synthase: prpC (ALANTH_0330).
(2) Citrate <=> Isocitrate. Citrate <=> cis-Aconitate + H2O (R01325, EC 4.2.1.3). Catalysed by aconitate hydratase 2 / 2-methylisocitrate dehydratase: acnB (ALANTH_0908). Then: Isocitrate <=> cis-Aconitate + H2O (R01900, EC 4.2.1.3). Catalysed by aconitate hydratase 2 / 2-methylisocitrate dehydratase: acnB. Alternatively: Citrate <=> Isocitrate (R01324, EC 4.2.1.3). Catalysed by aconitate hydratase 2 / 2-methylisocitrate dehydratase: acnB.
(3) Isocitrate <=> 2-Oxoglutarate. Isocitrate + NADP+ <=> Oxalosuccinate + NADPH + H+ (R01899, EC 1.1.1.42). Catalysed by isocitrate dehydrogenase: icd (ALANTH_0981). Then: Oxalosuccinate <=> 2-Oxoglutarate + CO2 (R00268, EC 1.1.1.42). Catalysed by isocitrate dehydrogenase: icd. Alternatively: Isocitrate + NADP+ <=> 2-Oxoglutarate + CO2 + NADPH + H+ (R00267, EC 1.1.1.42). Catalysed by isocitrate dehydrogenase: icd.

Reaction sequence 12:
(1) D-Fructose 6-phosphate <=> D-Glucosamine 6-phosphate. L-Glutamine + D-Fructose 6-phosphate <=> L-Glutamate + D-Glucosamine 6-phosphate (R00768, EC 2.6.1.16). Catalysed by glutamine---fructose-6-phosphate transaminase (isomerizing): glmS (ALANTH_0489).
(2) D-Glucosamine 6-phosphate <=> alpha-D-Glucosamine 1-phosphate. alpha-D-Glucosamine 1-phosphate <=> D-Glucosamine 6-phosphate (R02060, EC 5.4.2.10). Catalysed by phosphoglucosamine mutase: glmM (ALANTH_0184).
(3) alpha-D-Glucosamine 1-phosphate <=> N-Acetyl-alpha-D-glucosamine 1-phosphate. Acetyl-CoA + alpha-D-Glucosamine 1-phosphate <=> CoA + N-Acetyl-alpha-D-glucosamine 1-phosphate (R05332, EC 2.3.1.157). Catalysed by bifunctional UDP-N-acetylglucosamine pyrophosphorylase / glucosamine-1-phosphate N-acetyltransferase: glmU (ALANTH_2100).
(4) N-Acetyl-alpha-D-glucosamine 1-phosphate <=> UDP-N-acetyl-alpha-D-glucosamine. UTP + N-Acetyl-alpha-D-glucosamine 1-phosphate <=> Diphosphate + UDP-N-acetyl-alpha-D-glucosamine (R00416, EC 2.7.7.23). Catalysed by bifunctional UDP-N-acetylglucosamine pyrophosphorylase / glucosamine-1-phosphate N-acetyltransferase: glmU.
(5) UDP-N-acetyl-alpha-D-glucosamine <=> UDP-N-acetyl-3-(1-carboxyvinyl)-D-glucosamine. Phosphoenolpyruvate + UDP-N-acetyl-alpha-D-glucosamine <=> UDP-N-acetyl-3-(1-carboxyvinyl)-D-glucosamine + Orthophosphate (R00660, EC 2.5.1.7). Catalysed by UDP-N-acetylglucosamine 1-carboxyvinyltransferase: murA (ALANTH_1789).
(6) UDP-N-acetyl-3-(1-carboxyvinyl)-D-glucosamine <=> UDP-N-acetylmuramate. UDP-N-acetylmuramate + NAD+ <=> UDP-N-acetyl-3-(1-carboxyvinyl)-D-glucosamine + NADH + H+ (R03191, EC 1.3.1.98). Catalysed by UDP-N-acetylmuramate dehydrogenase: murB (ALANTH_2140). Alternatively: UDP-N-acetylmuramate + NADP+ <=> UDP-N-acetyl-3-(1-carboxyvinyl)-D-glucosamine + NADPH + H+ (R03192, EC 1.3.1.98). Catalysed by UDP-N-acetylmuramate dehydrogenase: murB.

Reaction sequence 13:
(1) Chorismate <=> Anthranilate. Chorismate + Ammonia <=> Anthranilate + Pyruvate + H2O (R00985, EC 4.1.3.27). Catalysed by anthranilate synthase component I: trpE (ALANTH_0709); anthranilate synthase component II: trpG (ALANTH_1935). Alternatively: Chorismate + L-Glutamine <=> Anthranilate + Pyruvate + L-Glutamate (R00986, EC 4.1.3.27). Catalysed by anthranilate synthase component I: trpE; anthranilate synthase component II: trpG.
(2) Anthranilate <=> N-(5-Phospho-D-ribosyl)anthranilate. N-(5-Phospho-D-ribosyl)anthranilate + Diphosphate <=> Anthranilate + 5-Phospho-alpha-D-ribose 1-diphosphate (R01073, EC 2.4.2.18). Catalysed by anthranilate phosphoribosyltransferase: trpD (ALANTH_1428).
(3) N-(5-Phospho-D-ribosyl)anthranilate <=> 1-(2-Carboxyphenylamino)-1-deoxy-D-ribulose 5-phosphate (R03509, EC 5.3.1.24). Catalysed by phosphoribosylanthranilate isomerase: trpF (ALANTH_0916).
(4) 1-(2-Carboxyphenylamino)-1-deoxy-D-ribulose 5-phosphate <=> Indoleglycerol phosphate. 1-(2-Carboxyphenylamino)-1-deoxy-D-ribulose 5-phosphate <=> Indoleglycerol phosphate + CO2 + H2O (R03508, EC 4.1.1.48). Catalysed by indole-3-glycerol phosphate synthase: trpC (ALANTH_0926).
(5) Indoleglycerol phosphate <=> L-Tryptophan. L-Serine + Indoleglycerol phosphate <=> L-Tryptophan + D-Glyceraldehyde 3-phosphate + H2O (R02722, EC 4.2.1.20). Catalysed by tryptophan synthase alpha chain: trpA (ALANTH_1462); tryptophan synthase beta chain: trpB1 (ALANTH_0682), trpB2 (ALANTH_2211).

Reaction sequence 14:
(1) L-Glutamate <=> N-Acetyl-L-glutamate. Acetyl-CoA + L-Glutamate <=> CoA + N-Acetyl-L-glutamate (R00259, EC 2.3.1.1). Catalysed by amino-acid N-acetyltransferase: ALANTH_1504; glutamate N-acetyltransferase / amino-acid N-acetyltransferase: argJ (ALANTH_1739).
(2) N-Acetyl-L-glutamate <=> N-Acetyl-L-glutamate 5-phosphate. ATP + N-Acetyl-L-glutamate <=> ADP + N-Acetyl-L-glutamate 5-phosphate (R02649, EC 2.7.2.8). Catalysed by acetylglutamate kinase: argB (ALANTH_1969).

This pathway is Metabolic pathways - Aliarcobacter lanthieri.
KEGG pathway alan01100
Class: Pathway map
